Pathway: Novobiocin biosynthesis - Corynebacterium diphtheriae NCTC 13129
KEGG pathway cdi00401
Organism: Corynebacterium diphtheriae NCTC 13129 (Prokaryotes > Bacteria > Actinomycetota > Corynebacterium)
Projected from a reference pathway through KEGG orthologs, so not all of it need apply to this organism.
Class: Metabolism > Biosynthesis of other secondary metabolites

## Reactions
- L-Tyrosine <=> 3-(4-Hydroxyphenyl)pyruvate. L-Tyrosine + 2-Oxoglutarate <=> 3-(4-Hydroxyphenyl)pyruvate + L-Glutamate (R00734, EC 2.6.1.9). Catalysed by histidinol-phosphate aminotransferase: DIP0178, DIP1681, hisC (DIP1565).
- Prephenate => 3-(4-Hydroxyphenyl)pyruvate. Prephenate + NAD+ <=> 3-(4-Hydroxyphenyl)pyruvate + CO2 + NADH + H+ (R01728, EC 1.3.1.12). Catalysed by prephenate dehydrogenase: DIP0245.
